Pathway: Biosynthesis of secondary metabolites - Gimesia algae (part 1 of 2)
KEGG pathway gax01110
Organism: Gimesia algae (Prokaryotes > Bacteria > Planctomycetota > Gimesia)
Projected from a reference pathway through KEGG orthologs, so not all of it need apply to this organism.
Only part of this genome's gene assignments is listed here.
Class: Pathway map

Valine/isoleucine biosynthesis, pyruvate => valine / 2-oxobutanoate => isoleucine (module M00019, complete in this genome):
(1) Pyruvate <=> (S)-2-Acetolactate. (S)-2-Acetolactate + CO2 <=> 2 Pyruvate (R00226, EC 2.2.1.6). Catalysed by acetolactate synthase I/II/III large subunit: ilvG (Pan161_58030); acetolactate synthase I/III small subunit: ilvH (Pan161_04950).
(2) (S)-2-Acetolactate <=> 3-Hydroxy-3-methyl-2-oxobutanoic acid (R05071, EC 1.1.1.86). Catalysed by ketol-acid reductoisomerase: ilvC (Pan161_04940).
(3) 3-Hydroxy-3-methyl-2-oxobutanoic acid <=> (R)-2,3-Dihydroxy-3-methylbutanoate. (R)-2,3-Dihydroxy-3-methylbutanoate + NADP+ <=> 3-Hydroxy-3-methyl-2-oxobutanoic acid + NADPH + H+ (R04440, EC 1.1.1.86). Catalysed by ketol-acid reductoisomerase: ilvC.
  Alternative to steps 2-3: (S)-2-Acetolactate => (R)-2,3-Dihydroxy-3-methylbutanoate. (R)-2,3-Dihydroxy-3-methylbutanoate + NADP+ <=> (S)-2-Acetolactate + NADPH + H+ (R04439, EC 1.1.1.86). Catalysed by ketol-acid reductoisomerase: ilvC.
(4) (R)-2,3-Dihydroxy-3-methylbutanoate <=> 3-Methyl-2-oxobutanoic acid. (R)-2,3-Dihydroxy-3-methylbutanoate <=> 3-Methyl-2-oxobutanoic acid + H2O (R04441, EC 4.2.1.9). Catalysed by dihydroxy-acid dehydratase: ilvD_1 (Pan161_36740), ilvD_2 (Pan161_56440).
(5) 3-Methyl-2-oxobutanoic acid <=> L-Valine. L-Valine + 2-Oxoglutarate <=> 3-Methyl-2-oxobutanoic acid + L-Glutamate (R01214, EC 2.6.1.42). Catalysed by branched-chain amino acid aminotransferase: ilvE_1 (Pan161_02520), dat (Pan161_05480), ilvE_2 (Pan161_41430).
(6) New starting compound: 2-Oxobutanoate <=> (S)-2-Aceto-2-hydroxybutanoate. Pyruvate + 2-Oxobutanoate <=> (S)-2-Aceto-2-hydroxybutanoate + CO2 (R08648, EC 2.2.1.6). Catalysed by acetolactate synthase I/II/III large subunit: ilvG; acetolactate synthase I/III small subunit: ilvH.
(7) (S)-2-Aceto-2-hydroxybutanoate <=> (R)-3-Hydroxy-3-methyl-2-oxopentanoate (R05069, EC 1.1.1.86). Catalysed by ketol-acid reductoisomerase: ilvC.
(8) (R)-3-Hydroxy-3-methyl-2-oxopentanoate <=> (R)-2,3-Dihydroxy-3-methylpentanoate. (R)-2,3-Dihydroxy-3-methylpentanoate + NADP+ <=> (R)-3-Hydroxy-3-methyl-2-oxopentanoate + NADPH + H+ (R05068, EC 1.1.1.86). Catalysed by ketol-acid reductoisomerase: ilvC.
(9) (R)-2,3-Dihydroxy-3-methylpentanoate <=> (S)-3-Methyl-2-oxopentanoic acid. (R)-2,3-Dihydroxy-3-methylpentanoate <=> (S)-3-Methyl-2-oxopentanoic acid + H2O (R05070, EC 4.2.1.9). Catalysed by dihydroxy-acid dehydratase: ilvD_1, ilvD_2.
(10) (S)-3-Methyl-2-oxopentanoic acid <=> L-Isoleucine. L-Isoleucine + 2-Oxoglutarate <=> (S)-3-Methyl-2-oxopentanoic acid + L-Glutamate (R02199, EC 2.6.1.42). Catalysed by branched-chain amino acid aminotransferase: ilvE_1, dat, ilvE_2.

Lysine biosynthesis, DAP aminotransferase pathway, aspartate => lysine (module M00527, complete in this genome):
(1) L-Aspartate <=> 4-Phospho-L-aspartate. ATP + L-Aspartate <=> ADP + 4-Phospho-L-aspartate (R00480, EC 2.7.2.4). Catalysed by aspartate kinase: lysC (Pan161_10280), yclM (Pan161_17150).
(2) 4-Phospho-L-aspartate <=> L-Aspartate 4-semialdehyde. L-Aspartate 4-semialdehyde + Orthophosphate + NADP+ <=> 4-Phospho-L-aspartate + NADPH + H+ (R02291, EC 1.2.1.11). Catalysed by aspartate-semialdehyde dehydrogenase: asd (Pan161_12150).
(3) L-Aspartate 4-semialdehyde <=> (2S,4S)-4-Hydroxy-2,3,4,5-tetrahydrodipicolinate. L-Aspartate 4-semialdehyde + Pyruvate <=> (2S,4S)-4-Hydroxy-2,3,4,5-tetrahydrodipicolinate + H2O (R10147, EC 4.3.3.7). Catalysed by 4-hydroxy-tetrahydrodipicolinate synthase: dapA_1 (Pan161_05510), dapA_2 (Pan161_18990), dapA_3 (Pan161_19780), dapA_4 (Pan161_22990), Pan161_23540.
(4) (2S,4S)-4-Hydroxy-2,3,4,5-tetrahydrodipicolinate <=> 2,3,4,5-Tetrahydrodipicolinate. 2,3,4,5-Tetrahydrodipicolinate + NAD+ + H2O <=> (2S,4S)-4-Hydroxy-2,3,4,5-tetrahydrodipicolinate + NADH + H+ (R04198, EC 1.17.1.8). Catalysed by 4-hydroxy-tetrahydrodipicolinate reductase: dapB (Pan161_29800). Alternatively: 2,3,4,5-Tetrahydrodipicolinate + NADP+ + H2O <=> (2S,4S)-4-Hydroxy-2,3,4,5-tetrahydrodipicolinate + NADPH + H+ (R04199, EC 1.17.1.8). Catalysed by 4-hydroxy-tetrahydrodipicolinate reductase: dapB.
(5) 2,3,4,5-Tetrahydrodipicolinate <=> LL-2,6-Diaminoheptanedioate. LL-2,6-Diaminoheptanedioate + 2-Oxoglutarate <=> 2,3,4,5-Tetrahydrodipicolinate + L-Glutamate + H2O (R07613, EC 2.6.1.83). Catalysed by LL-diaminopimelate aminotransferase: dapL (Pan161_62430).
(6) LL-2,6-Diaminoheptanedioate <=> meso-2,6-Diaminoheptanedioate (R02735, EC 5.1.1.7). Catalysed by diaminopimelate epimerase: dapF (Pan161_57440).
(7) meso-2,6-Diaminoheptanedioate <=> L-Lysine. meso-2,6-Diaminoheptanedioate <=> L-Lysine + CO2 (R00451, EC 4.1.1.20). Catalysed by diaminopimelate decarboxylase: lysA_1 (Pan161_03540), lysA_2 (Pan161_12160).

Shikimate pathway, phosphoenolpyruvate + erythrose-4P => chorismate (module M00022, complete in this genome):
(1) Phosphoenolpyruvate + D-Erythrose 4-phosphate <=> 2-Dehydro-3-deoxy-D-arabino-heptonate 7-phosphate. Phosphoenolpyruvate + D-Erythrose 4-phosphate + H2O <=> 2-Dehydro-3-deoxy-D-arabino-heptonate 7-phosphate + Orthophosphate (R01826, EC 2.5.1.54). Catalysed by 3-deoxy-7-phosphoheptulonate synthase: aroF_1 (Pan161_00800); 3-deoxy-7-phosphoheptulonate synthase: aroF_2 (Pan161_39900).
(2) 2-Dehydro-3-deoxy-D-arabino-heptonate 7-phosphate <=> 3-Dehydroquinate. 2-Dehydro-3-deoxy-D-arabino-heptonate 7-phosphate <=> 3-Dehydroquinate + Orthophosphate (R03083, EC 4.2.3.4). Catalysed by 3-dehydroquinate synthase: aroB (Pan161_48770).
(3) 3-Dehydroquinate <=> 3-Dehydroshikimate. 3-Dehydroquinate <=> 3-Dehydroshikimate + H2O (R03084, EC 4.2.1.10). Catalysed by 3-dehydroquinate dehydratase / shikimate dehydrogenase: aroE_1 (Pan161_03380).
(4) 3-Dehydroshikimate <=> Shikimate. Shikimate + NADP+ <=> 3-Dehydroshikimate + NADPH + H+ (R02413, EC 1.1.1.25). Catalysed by 3-dehydroquinate dehydratase / shikimate dehydrogenase: aroE_1.
(5) Shikimate <=> Shikimate 3-phosphate. ATP + Shikimate <=> ADP + Shikimate 3-phosphate (R02412, EC 2.7.1.71). Catalysed by shikimate kinase: aroK_1 (Pan161_00810), aroK_2 (Pan161_24730).
(6) Shikimate 3-phosphate <=> 5-O-(1-Carboxyvinyl)-3-phosphoshikimate. Phosphoenolpyruvate + Shikimate 3-phosphate <=> Orthophosphate + 5-O-(1-Carboxyvinyl)-3-phosphoshikimate (R03460, EC 2.5.1.19). Catalysed by 3-phosphoshikimate 1-carboxyvinyltransferase: aroA (Pan161_43780).
(7) 5-O-(1-Carboxyvinyl)-3-phosphoshikimate <=> Chorismate. 5-O-(1-Carboxyvinyl)-3-phosphoshikimate <=> Chorismate + Orthophosphate (R01714, EC 4.2.3.5). Catalysed by chorismate synthase: aroC (Pan161_50480).

Leucine biosynthesis, 2-oxoisovalerate => 2-oxoisocaproate (module M00432, complete in this genome):
(1) 3-Methyl-2-oxobutanoic acid + Acetyl-CoA <=> alpha-Isopropylmalate. alpha-Isopropylmalate + CoA <=> Acetyl-CoA + 3-Methyl-2-oxobutanoic acid + H2O (R01213, EC 2.3.3.13). Catalysed by 2-isopropylmalate synthase: leuA_1 (Pan161_13970), leuA_2 (Pan161_37960), leuA_3 (Pan161_40970).
(2) alpha-Isopropylmalate <=> (2R,3S)-3-Isopropylmalate. alpha-Isopropylmalate <=> 2-Isopropylmaleate + H2O (R03968, EC 4.2.1.33). Catalysed by 3-isopropylmalate/(R)-2-methylmalate dehydratase large subunit: leuC (Pan161_32680); 3-isopropylmalate/(R)-2-methylmalate dehydratase small subunit: leuD1 (Pan161_32690). Then: (2R,3S)-3-Isopropylmalate <=> 2-Isopropylmaleate + H2O (R04001, EC 4.2.1.33). Catalysed by 3-isopropylmalate/(R)-2-methylmalate dehydratase large subunit: leuC; 3-isopropylmalate/(R)-2-methylmalate dehydratase small subunit: leuD1.
(3) (2R,3S)-3-Isopropylmalate => 4-Methyl-2-oxopentanoate. (2R,3S)-3-Isopropylmalate + NAD+ <=> (2S)-2-Isopropyl-3-oxosuccinate + NADH + H+ (R04426, EC 1.1.1.85). Catalysed by 3-isopropylmalate dehydrogenase: leuB (Pan161_05150). Then: 4-Methyl-2-oxopentanoate + CO2 <=> (2S)-2-Isopropyl-3-oxosuccinate (R01652). Non-enzymatic.

Ornithine-ammonia cycle (module M00978, complete in this genome):
(1) Ammonia <=> L-Glutamine. ATP + L-Glutamate + Ammonia <=> ADP + Orthophosphate + L-Glutamine (R00253, EC 6.3.1.2). Catalysed by glutamine synthetase: glnA_1 (Pan161_27460), glnA_2 (Pan161_29240), glnA_3 (Pan161_41130).
(2) L-Glutamine <=> Carbamoyl phosphate. 2 ATP + L-Glutamine + HCO3- + H2O <=> 2 ADP + Orthophosphate + L-Glutamate + Carbamoyl phosphate (R00575, EC 6.3.5.5). Catalysed by carbamoyl-phosphate synthase large subunit: carB (Pan161_58270); carbamoyl-phosphate synthase small subunit: carA (Pan161_21760).
(3) Carbamoyl phosphate <=> L-Citrulline. Carbamoyl phosphate + L-Ornithine <=> Orthophosphate + L-Citrulline (R01398, EC 2.1.3.3). Catalysed by ornithine carbamoyltransferase: argF (Pan161_44760).
(4) L-Citrulline <=> N-(L-Arginino)succinate. ATP + L-Citrulline + L-Aspartate <=> AMP + Diphosphate + N-(L-Arginino)succinate (R01954, EC 6.3.4.5). Catalysed by argininosuccinate synthase: argG (Pan161_30550).
(5) N-(L-Arginino)succinate <=> L-Arginine. Reaction R01086.
(6) L-Arginine <=> CO2 + Ammonia. Reaction R13308.

dTDP-L-Rha biosynthesis, Glc-1P => dTDP-L-Rha (module M00793, complete in this genome):
(1) D-Glucose 1-phosphate <=> dTDP-glucose. dTTP + D-Glucose 1-phosphate <=> Diphosphate + dTDP-glucose (R02328, EC 2.7.7.24). Catalysed by glucose-1-phosphate thymidylyltransferase: rmlA (Pan161_47010).
(2) dTDP-glucose <=> dTDP-4-oxo-6-deoxy-D-glucose. dTDP-glucose <=> dTDP-4-oxo-6-deoxy-D-glucose + H2O (R06513, EC 4.2.1.46). Catalysed by dTDP-glucose 4,6-dehydratase: rfbB_1 (Pan161_09920).
(3) dTDP-4-oxo-6-deoxy-D-glucose <=> dTDP-4-dehydro-beta-L-rhamnose (R06514, EC 5.1.3.13). Catalysed by dTDP-4-dehydrorhamnose 3,5-epimerase: rmlC (Pan161_37780).
(4) dTDP-4-dehydro-beta-L-rhamnose <=> dTDP-L-rhamnose. Reaction R02777.

Cysteine biosynthesis, serine => cysteine (module M00021, complete in this genome):
(1) L-Serine <=> O-Acetyl-L-serine. L-Serine + Acetyl-CoA <=> O-Acetyl-L-serine + CoA (R00586, EC 2.3.1.30). Catalysed by serine O-acetyltransferase: cysE_1 (Pan161_33790), cysE_2 (Pan161_56580).
(2) O-Acetyl-L-serine + Hydrogen sulfide <=> L-Cysteine. O-Acetyl-L-serine + Hydrogen sulfide <=> L-Cysteine + Acetate (R00897, EC 2.5.1.47). Catalysed by cysteine synthase: cysK (Pan161_61190).

Histidine biosynthesis, PRPP => histidine (module M00026, partly present):
(1) 5-Phospho-alpha-D-ribose 1-diphosphate <=> 1-(5-Phospho-D-ribosyl)-ATP. 1-(5-Phospho-D-ribosyl)-ATP + Diphosphate <=> ATP + 5-Phospho-alpha-D-ribose 1-diphosphate (R01071, EC 2.4.2.17). Catalysed by ATP phosphoribosyltransferase: hisG (Pan161_47410).
(2) 1-(5-Phospho-D-ribosyl)-ATP <=> Phosphoribosyl-AMP. Reaction R04035.
(3) Phosphoribosyl-AMP <=> 5-(5-Phospho-D-ribosylaminoformimino)-1-(5-phosphoribosyl)-imidazole-4-carboxamide. Reaction R04037.
(4) 5-(5-Phospho-D-ribosylaminoformimino)-1-(5-phosphoribosyl)-imidazole-4-carboxamide <=> N-(5'-Phospho-D-1'-ribulosylformimino)-5-amino-1-(5''-phospho-D-ribosyl)-4-imidazolecarboxamide (R04640, EC 5.3.1.16). Catalysed by phosphoribosylformimino-5-aminoimidazole carboxamide ribotide isomerase: hisA (Pan161_24510).
(5) N-(5'-Phospho-D-1'-ribulosylformimino)-5-amino-1-(5''-phospho-D-ribosyl)-4-imidazolecarboxamide <=> D-erythro-1-(Imidazol-4-yl)glycerol 3-phosphate. N-(5'-Phospho-D-1'-ribulosylformimino)-5-amino-1-(5''-phospho-D-ribosyl)-4-imidazolecarboxamide + L-Glutamine <=> D-erythro-1-(Imidazol-4-yl)glycerol 3-phosphate + 1-(5'-Phosphoribosyl)-5-amino-4-imidazolecarboxamide + L-Glutamate (R04558, EC 4.3.2.10). Catalysed by imidazole glycerol-phosphate synthase subunit HisF: hisF (Pan161_02310); imidazole glycerol-phosphate synthase subunit HisH: hisH1 (Pan161_24520).
(6) D-erythro-1-(Imidazol-4-yl)glycerol 3-phosphate <=> 3-(Imidazol-4-yl)-2-oxopropyl phosphate. D-erythro-1-(Imidazol-4-yl)glycerol 3-phosphate <=> 3-(Imidazol-4-yl)-2-oxopropyl phosphate + H2O (R03457, EC 4.2.1.19). Catalysed by imidazoleglycerol-phosphate dehydratase: hisB (Pan161_28140).
(7) 3-(Imidazol-4-yl)-2-oxopropyl phosphate <=> L-Histidinol phosphate. L-Histidinol phosphate + 2-Oxoglutarate <=> 3-(Imidazol-4-yl)-2-oxopropyl phosphate + L-Glutamate (R03243, EC 2.6.1.9). Catalysed by histidinol-phosphate aminotransferase: hisC (Pan161_28150).
(8) L-Histidinol phosphate <=> L-Histidinol. L-Histidinol phosphate + H2O <=> L-Histidinol + Orthophosphate (R03013, EC 3.1.3.15). Catalysed by histidinol-phosphatase: hisN_1 (Pan161_10060).
(9) L-Histidinol <=> L-Histidinal. L-Histidinol + NAD+ <=> L-Histidinal + NADH + H+ (R03012, EC 1.1.1.23). Catalysed by histidinol dehydrogenase: hisD (Pan161_12280).
(10) L-Histidinal <=> L-Histidine. L-Histidinal + H2O + NAD+ <=> L-Histidine + NADH + H+ (R01163, EC 1.1.1.23). Catalysed by histidinol dehydrogenase: hisD.

Heme biosynthesis, plants and bacteria, glutamate => heme (module M00121, partly present):
(1) L-Glutamate <=> L-Glutamyl-tRNA(Glu). Reaction R05578.
(2) L-Glutamyl-tRNA(Glu) <=> (S)-4-Amino-5-oxopentanoate. L-Glutamyl-tRNA(Glu) + NADPH + H+ <=> (S)-4-Amino-5-oxopentanoate + tRNA(Glu) + NADP+ (R04109, EC 1.2.1.70). Catalysed by glutamyl-tRNA reductase: hemA (Pan161_13730).
(3) (S)-4-Amino-5-oxopentanoate <=> 5-Aminolevulinate. 5-Aminolevulinate <=> (S)-4-Amino-5-oxopentanoate (R02272, EC 5.4.3.8). Catalysed by glutamate-1-semialdehyde 2,1-aminomutase: hemL_1 (Pan161_43410), kat (Pan161_45760), hemL_2 (Pan161_47760).
(4) 5-Aminolevulinate <=> Porphobilinogen. 2 5-Aminolevulinate <=> Porphobilinogen + 2 H2O (R00036, EC 4.2.1.24). Catalysed by porphobilinogen synthase: hemB (Pan161_44780).
(5) Porphobilinogen <=> Hydroxymethylbilane. 4 Porphobilinogen + H2O <=> Hydroxymethylbilane + 4 Ammonia (R00084, EC 2.5.1.61). Catalysed by hydroxymethylbilane synthase: hemC (Pan161_55460).
(6) Hydroxymethylbilane <=> Uroporphyrinogen III. Hydroxymethylbilane <=> Uroporphyrinogen III + H2O (R03165, EC 4.2.1.75). Catalysed by uroporphyrinogen III methyltransferase / synthase: nasF (Pan161_55850).
(7) Uroporphyrinogen III <=> Coproporphyrinogen III. Uroporphyrinogen III <=> Coproporphyrinogen III + 4 CO2 (R03197, EC 4.1.1.37). Catalysed by uroporphyrinogen decarboxylase: hemE (Pan161_11120).
(8) Coproporphyrinogen III <=> Protoporphyrinogen IX. Reaction R03220 or R06895.
(9) Protoporphyrinogen IX <=> Protoporphyrin. Protoporphyrinogen IX + 3 Oxygen <=> Protoporphyrin + 3 Hydrogen peroxide (R03222, EC 1.3.3.4). Catalysed by protoporphyrinogen/coproporphyrinogen III oxidase: hemY (Pan161_11110).
(10) Protoporphyrin <=> Heme. Protoporphyrin + Fe2+ <=> Heme + 2 H+ (R00310, EC 4.98.1.1). Catalysed by protoporphyrin/coproporphyrin ferrochelatase: hemH (Pan161_21350).

C5 isoprenoid biosynthesis, non-mevalonate pathway (module M00096, partly present):
(1) D-Glyceraldehyde 3-phosphate + Pyruvate <=> 1-Deoxy-D-xylulose 5-phosphate. Pyruvate + D-Glyceraldehyde 3-phosphate <=> 1-Deoxy-D-xylulose 5-phosphate + CO2 (R05636, EC 2.2.1.7). Catalysed by 1-deoxy-D-xylulose-5-phosphate synthase: dxs_1 (Pan161_22300).
(2) 1-Deoxy-D-xylulose 5-phosphate <=> 2-C-Methyl-D-erythritol 4-phosphate. 2-C-Methyl-D-erythritol 4-phosphate + NADP+ <=> 1-Deoxy-D-xylulose 5-phosphate + NADPH + H+ (R05688, EC 1.1.1.267). Catalysed by 1-deoxy-D-xylulose-5-phosphate reductoisomerase: dxr (Pan161_51440).
(3) 2-C-Methyl-D-erythritol 4-phosphate <=> 4-(Cytidine 5'-diphospho)-2-C-methyl-D-erythritol. 2-C-Methyl-D-erythritol 4-phosphate + CTP <=> 4-(Cytidine 5'-diphospho)-2-C-methyl-D-erythritol + Diphosphate (R05633, EC 2.7.7.60). Catalysed by 2-C-methyl-D-erythritol 4-phosphate cytidylyltransferase: ispD (Pan161_56460).
(4) 4-(Cytidine 5'-diphospho)-2-C-methyl-D-erythritol <=> 2-Phospho-4-(cytidine 5'-diphospho)-2-C-methyl-D-erythritol. 4-(Cytidine 5'-diphospho)-2-C-methyl-D-erythritol + ATP <=> 2-Phospho-4-(cytidine 5'-diphospho)-2-C-methyl-D-erythritol + ADP (R05634, EC 2.7.1.148). Catalysed by 4-diphosphocytidyl-2-C-methyl-D-erythritol kinase: ispE (Pan161_47230).
(5) 2-Phospho-4-(cytidine 5'-diphospho)-2-C-methyl-D-erythritol <=> 2-C-Methyl-D-erythritol 2,4-cyclodiphosphate. 2-Phospho-4-(cytidine 5'-diphospho)-2-C-methyl-D-erythritol <=> 2-C-Methyl-D-erythritol 2,4-cyclodiphosphate + CMP (R05637, EC 4.6.1.12). Catalysed by 2-C-methyl-D-erythritol 2,4-cyclodiphosphate synthase: ispF (Pan161_24900).
(6) 2-C-Methyl-D-erythritol 2,4-cyclodiphosphate <=> 1-Hydroxy-2-methyl-2-butenyl 4-diphosphate. 2-C-Methyl-D-erythritol 2,4-cyclodiphosphate + 2 Reduced ferredoxin <=> 1-Hydroxy-2-methyl-2-butenyl 4-diphosphate + H2O + 2 Oxidized ferredoxin (R08689, EC 1.17.7.1). Catalysed by (E)-4-hydroxy-3-methylbut-2-enyl-diphosphate synthase: ispG (Pan161_52320). Alternatively: 1-Hydroxy-2-methyl-2-butenyl 4-diphosphate + H2O + Oxidized flavodoxin <=> 2-C-Methyl-D-erythritol 2,4-cyclodiphosphate + Reduced flavodoxin (R10859, EC 1.17.7.3). Catalysed by (E)-4-hydroxy-3-methylbut-2-enyl-diphosphate synthase: ispG.
(7) 1-Hydroxy-2-methyl-2-butenyl 4-diphosphate <=> Isopentenyl diphosphate. 1-Hydroxy-2-methyl-2-butenyl 4-diphosphate + 2 Reduced ferredoxin + 2 H+ <=> Isopentenyl diphosphate + 2 Oxidized ferredoxin + H2O (R05884, EC 1.17.7.4). Catalysed by 4-hydroxy-3-methylbut-2-en-1-yl diphosphate reductase: ispH (Pan161_45940).
(8) Isopentenyl diphosphate <=> Dimethylallyl diphosphate. Reaction R01123.

Riboflavin biosynthesis, plants and bacteria, GTP => riboflavin/FMN/FAD (module M00125, partly present):
(1) GTP <=> 2,5-Diamino-6-(5-phospho-D-ribosylamino)pyrimidin-4(3H)-one. GTP + 4 H2O <=> Formate + 2,5-Diamino-6-(5-phospho-D-ribosylamino)pyrimidin-4(3H)-one + 2 Orthophosphate (R00425, EC 3.5.4.25). Catalysed by 3,4-dihydroxy 2-butanone 4-phosphate synthase / GTP cyclohydrolase II: ribBA (Pan161_23240).
(2) 2,5-Diamino-6-(5-phospho-D-ribosylamino)pyrimidin-4(3H)-one <=> 5-Amino-6-(5'-phosphoribosylamino)uracil. 2,5-Diamino-6-(5-phospho-D-ribosylamino)pyrimidin-4(3H)-one + H2O <=> 5-Amino-6-(5'-phosphoribosylamino)uracil + Ammonia (R03459, EC 3.5.4.26). Catalysed by diaminohydroxyphosphoribosylaminopyrimidine deaminase / 5-amino-6-(5-phosphoribosylamino)uracil reductase: ribD (Pan161_61220).
(3) 5-Amino-6-(5'-phosphoribosylamino)uracil <=> 5-Amino-6-(5'-phospho-D-ribitylamino)uracil. 5-Amino-6-(5'-phospho-D-ribitylamino)uracil + NADP+ <=> 5-Amino-6-(5'-phosphoribosylamino)uracil + NADPH + H+ (R03458, EC 1.1.1.193). Catalysed by diaminohydroxyphosphoribosylaminopyrimidine deaminase / 5-amino-6-(5-phosphoribosylamino)uracil reductase: ribD.
(4) 5-Amino-6-(5'-phospho-D-ribitylamino)uracil <=> 5-Amino-6-(1-D-ribitylamino)uracil. Reaction R07280.
(5) New starting compound: D-Ribulose 5-phosphate <=> L-3,4-Dihydroxybutan-2-one 4-phosphate. D-Ribulose 5-phosphate <=> L-3,4-Dihydroxybutan-2-one 4-phosphate + Formate (R07281, EC 4.1.99.12). Catalysed by 3,4-dihydroxy 2-butanone 4-phosphate synthase / GTP cyclohydrolase II: ribBA.
(6) 5-Amino-6-(1-D-ribitylamino)uracil + L-3,4-Dihydroxybutan-2-one 4-phosphate <=> 6,7-Dimethyl-8-(D-ribityl)lumazine. 5-Amino-6-(1-D-ribitylamino)uracil + L-3,4-Dihydroxybutan-2-one 4-phosphate <=> 6,7-Dimethyl-8-(D-ribityl)lumazine + 2 H2O + Orthophosphate (R04457, EC 2.5.1.78). Catalysed by 6,7-dimethyl-8-ribityllumazine synthase: ribH (Pan161_40580).
(7) 6,7-Dimethyl-8-(D-ribityl)lumazine <=> Riboflavin. 2 6,7-Dimethyl-8-(D-ribityl)lumazine <=> Riboflavin + 5-Amino-6-(1-D-ribitylamino)uracil (R00066, EC 2.5.1.9). Catalysed by riboflavin synthase: ribE (Pan161_59190).
(8) Riboflavin <=> FMN. Reaction R00549.
(9) FMN <=> FAD. Reaction R00161.

Threonine biosynthesis, aspartate => homoserine => threonine (module M00018, partly present):
(1) L-Aspartate <=> 4-Phospho-L-aspartate. Reaction R00480 (lysC, yclM), as in step 1 of module M00527.
(2) 4-Phospho-L-aspartate <=> L-Aspartate 4-semialdehyde. Reaction R02291 (asd), as in step 2 of module M00527.
(3) L-Aspartate 4-semialdehyde <=> L-Homoserine. L-Homoserine + NAD+ <=> L-Aspartate 4-semialdehyde + NADH + H+ (R01773, EC 1.1.1.3). Catalysed by homoserine dehydrogenase: hom (Pan161_30750). Alternatively: L-Homoserine + NADP+ <=> L-Aspartate 4-semialdehyde + NADPH + H+ (R01775, EC 1.1.1.3). Catalysed by homoserine dehydrogenase: hom.
(4) L-Homoserine <=> O-Phospho-L-homoserine. Reaction R01771.
(5) O-Phospho-L-homoserine <=> L-Threonine. O-Phospho-L-homoserine + H2O <=> L-Threonine + Orthophosphate (R01466, EC 4.2.3.1). Catalysed by threonine synthase: thrC_1 (Pan161_17340), thrC_2 (Pan161_19790), thrC_3 (Pan161_61240).

Trehalose biosynthesis, D-glucose-1P => trehalose (module M00565, partly present):
(1) D-Glucose 1-phosphate <=> ADP-glucose. ATP + D-Glucose 1-phosphate <=> Diphosphate + ADP-glucose (R00948, EC 2.7.7.27). Catalysed by glucose-1-phosphate adenylyltransferase: glgC_1 (Pan161_44190), glgC_2 (Pan161_48420).
(2) ADP-glucose <=> Amylose. ADP-glucose + Amylose <=> ADP + Amylose (R02421, EC 2.4.1.21). Catalysed by starch synthase: glgA_1 (Pan161_44090).
(3) Amylose <=> Starch (R02110, EC 2.4.1.18). Catalysed by 1,4-alpha-glucan branching enzyme: glgB (Pan161_11150).
(4) Starch <=> Maltodextrin. Starch + n H2O <=> (n+1) Maltodextrin (R11261, EC 3.2.1.68). Catalysed by isoamylase: glgX_1 (Pan161_03820), glgX_2 (Pan161_17930), glgX_3 (Pan161_36880).
(5) Maltodextrin <=> 1-alpha-D-[(1->4)-alpha-D-Glucosyl](n-1)-alpha-D-glucopyranoside. Reaction R01824.
(6) 1-alpha-D-[(1->4)-alpha-D-Glucosyl](n-1)-alpha-D-glucopyranoside <=> alpha,alpha-Trehalose. 1-alpha-D-[(1->4)-alpha-D-Glucosyl](n-1)-alpha-D-glucopyranoside + H2O <=> alpha,alpha-Trehalose + Maltodextrin (R11256, EC 3.2.1.141). Catalysed by maltooligosyltrehalose trehalohydrolase: treZ (Pan161_09070).

Glyoxylate cycle (module M00012, partly present):
(1) Acetyl-CoA + Oxaloacetate <=> Citrate. Citrate + CoA <=> Acetyl-CoA + H2O + Oxaloacetate (R00351, EC 2.3.3.1, 2.3.3.5). Catalysed by citrate synthase: citZ_2 (Pan161_55470); 2-methylcitrate synthase: prpC (Pan161_04340), citZ_1 (Pan161_48080).
(2) Citrate <=> cis-Aconitate. Citrate <=> cis-Aconitate + H2O (R01325, EC 4.2.1.3). Catalysed by aconitate hydratase A / 2-methylisocitrate dehydratase: acn (Pan161_22900).
(3) cis-Aconitate <=> Isocitrate. Isocitrate <=> cis-Aconitate + H2O (R01900, EC 4.2.1.3). Catalysed by aconitate hydratase A / 2-methylisocitrate dehydratase: acn.
(4) Isocitrate <=> Glyoxylate. Reaction R00479.
(5) Acetyl-CoA + Glyoxylate => (S)-Malate. Reaction R00472 or R00473 then R10612.
(6) (S)-Malate <=> Oxaloacetate. (S)-Malate + NAD+ <=> Oxaloacetate + NADH + H+ (R00342, EC 1.1.1.37). Catalysed by malate dehydrogenase: mdh_2 (Pan161_37180).

Pantothenate biosynthesis, valine/L-aspartate => pantothenate (module M00119, partly present):
(1) L-Valine <=> 3-Methyl-2-oxobutanoic acid. Reaction R01214 (ilvE_1, dat, ilvE_2), as in step 5 of module M00019.
(2) 3-Methyl-2-oxobutanoic acid <=> 2-Dehydropantoate. 5,10-Methylenetetrahydrofolate + 3-Methyl-2-oxobutanoic acid + H2O <=> Tetrahydrofolate + 2-Dehydropantoate (R01226, EC 2.1.2.11). Catalysed by 3-methyl-2-oxobutanoate hydroxymethyltransferase: panB (Pan161_10720).
(3) 2-Dehydropantoate <=> (R)-Pantoate. Reaction R02472.
(4) New starting compound: L-Aspartate <=> beta-Alanine. L-Aspartate <=> beta-Alanine + CO2 (R00489, EC 4.1.1.11, 4.1.1.15). Catalysed by aspartate 1-decarboxylase: panD (Pan161_13760); glutamate decarboxylase: gadB (Pan161_58060).
(5) (R)-Pantoate + beta-Alanine <=> Pantothenate. ATP + (R)-Pantoate + beta-Alanine <=> AMP + Diphosphate + Pantothenate (R02473, EC 6.3.2.1). Catalysed by pantoate--beta-alanine ligase: panC (Pan161_24260).

Phenylalanine biosynthesis, chorismate => phenylpyruvate => phenylalanine (module M00024, partly present):
(1) Chorismate <=> Prephenate (R01715, EC 5.4.99.5). Catalysed by chorismate mutase: aroH (Pan161_23470); chorismate mutase / prephenate dehydratase: pheA (Pan161_13880).
(2) Prephenate <=> Phenylpyruvate. Prephenate <=> Phenylpyruvate + H2O + CO2 (R01373, EC 4.2.1.51). Catalysed by chorismate mutase / prephenate dehydratase: pheA.
(3) Phenylpyruvate <=> L-Phenylalanine. L-Phenylalanine + 2-Oxoglutarate <=> Phenylpyruvate + L-Glutamate (R00694, EC 2.6.1.9). Catalysed by histidinol-phosphate aminotransferase: hisC.

Further reactions:
  Geranylgeranyl diphosphate <=> Prephytoene diphosphate. 2 Geranylgeranyl diphosphate <=> Diphosphate + Prephytoene diphosphate (R02065, EC 2.5.1.32). Catalysed by 15-cis-phytoene synthase: crtB_1 (Pan161_25520).
  Prephytoene diphosphate <=> 15-cis-Phytoene. Prephytoene diphosphate <=> Diphosphate + 15-cis-Phytoene (R04218, EC 2.5.1.32). Catalysed by 15-cis-phytoene synthase: crtB_1.
  Acetyl-CoA <=> Acetoacetyl-CoA. 2 Acetyl-CoA <=> CoA + Acetoacetyl-CoA (R00238, EC 2.3.1.9). Catalysed by acetyl-CoA C-acetyltransferase: thlA (Pan161_37510).
  (1R,6R)-6-Hydroxy-2-succinylcyclohexa-2,4-diene-1-carboxylate <=> 2-Succinylbenzoate. 2-Succinylbenzoate + H2O <=> (1R,6R)-6-Hydroxy-2-succinylcyclohexa-2,4-diene-1-carboxylate (R04031, EC 4.2.1.113). Catalysed by o-succinylbenzoate synthase: menC (Pan161_11670).
  Glycolate + Oxygen <=> Glyoxylate + Hydrogen peroxide (R00475, EC 1.1.3.15). Catalysed by glycolate dehydrogenase FAD-linked subunit: Pan161_11540; glycolate dehydrogenase iron-sulfur subunit: lutA_2 (Pan161_11560).
  Hydrogen peroxide <=> Oxygen. 2 Hydrogen peroxide <=> Oxygen + 2 H2O (R00009, EC 1.11.1.6). Catalysed by catalase: katA (Pan161_16920).
  Glyoxylate + L-Glutamate <=> 2-Oxoglutarate + Glycine. Glycine + 2-Oxoglutarate <=> Glyoxylate + L-Glutamate (R00372, EC 2.6.1.44, 2.6.1.-). Catalysed by alanine-glyoxylate transaminase / serine-glyoxylate transaminase / serine-pyruvate transaminase: pucG (Pan161_49360); 2-aminoadipate transaminase: lysN (Pan161_60660).
  Glycine <=> L-Serine. 5,10-Methylenetetrahydrofolate + Glycine + H2O <=> Tetrahydrofolate + L-Serine (R00945, EC 2.1.2.1). Catalysed by glycine hydroxymethyltransferase: glyA (Pan161_12270).
  L-Serine + Glyoxylate <=> Hydroxypyruvate + Glycine (R00588, EC 2.6.1.45). Catalysed by alanine-glyoxylate transaminase / serine-glyoxylate transaminase / serine-pyruvate transaminase: pucG.
  Glycine <=> Ammonia. Glycine + Tetrahydrofolate + NAD+ <=> 5,10-Methylenetetrahydrofolate + Ammonia + CO2 + NADH + H+ (R01221, EC 1.4.1.27). Catalysed by glycine cleavage system P protein (glycine dehydrogenase) subunit 1: gcvPA (Pan161_23070); dihydrolipoyl dehydrogenase: lpdA (Pan161_37150), lpd_2 (Pan161_45410); glycine cleavage system T protein (aminomethyltransferase): gcvT_1 (Pan161_22400); glycine cleavage system H protein: gcvH_1 (Pan161_23060), gcvH_2 (Pan161_47570).
  Demethylmenaquinol <=> Menaquinol. Demethylmenaquinol + S-Adenosyl-L-methionine <=> Menaquinol + S-Adenosyl-L-homocysteine (R09736, EC 2.1.1.163). Catalysed by demethylmenaquinone methyltransferase / 2-methoxy-6-polyprenyl-1,4-benzoquinol methylase: ubiE_3 (Pan161_24830).
  2-Methoxy-6-all-trans-polyprenyl-1,4-benzoquinol <=> 5-Methoxy-2-methyl-3-(all-trans-polyprenyl)benzene-1,4-diol. S-Adenosyl-L-methionine + 2-Methoxy-6-all-trans-polyprenyl-1,4-benzoquinol <=> S-Adenosyl-L-homocysteine + 5-Methoxy-2-methyl-3-(all-trans-polyprenyl)benzene-1,4-diol (R09737, EC 2.1.1.201). Catalysed by demethylmenaquinone methyltransferase / 2-methoxy-6-polyprenyl-1,4-benzoquinol methylase: ubiE_3.
  D-Fructose 6-phosphate <=> D-Mannose 6-phosphate. D-Mannose 6-phosphate <=> D-Fructose 6-phosphate (R00772, EC 5.3.1.8). Catalysed by mannose-6-phosphate isomerase: yvyI (Pan161_13230).
  D-Mannose 6-phosphate <=> D-Mannose 1-phosphate (R01818, EC 5.4.2.8). Catalysed by phosphomannomutase: algC_1 (Pan161_06060).
  D-Mannose 1-phosphate <=> GDP-mannose. GTP + D-Mannose 1-phosphate <=> Diphosphate + GDP-mannose (R00885, EC 2.7.7.13). Catalysed by mannose-1-phosphate guanylyltransferase: manC (Pan161_36760).
  Uroporphyrinogen III <=> Precorrin 2. 2 S-Adenosyl-L-methionine + Uroporphyrinogen III <=> 2 S-Adenosyl-L-homocysteine + Precorrin 2 (R03194, EC 2.1.1.107). Catalysed by uroporphyrinogen III methyltransferase / synthase: nasF.
  Anthraniloyl-CoA <=> 2-Methylquinolin-4-ol. Anthraniloyl-CoA + 2 Malonyl-CoA <=> 2-Methylquinolin-4-ol + 3 CO2 + 3 CoA (R12049, EC 2.3.1.-). Catalysed by acyl carrier protein: acpP_1 (Pan161_22790).
  Indoleglycerol phosphate <=> Indole. Indoleglycerol phosphate <=> Indole + D-Glyceraldehyde 3-phosphate (R02340, EC 4.2.1.20). Catalysed by tryptophan synthase alpha chain: trpA (Pan161_28350).
  O-Phospho-L-serine <=> N-[(2S)-2-Amino-2-carboxyethyl]-L-glutamate. O-Phospho-L-serine + L-Glutamate <=> N-[(2S)-2-Amino-2-carboxyethyl]-L-glutamate + Orthophosphate (R11705, EC 2.5.1.140). Catalysed by N-(2-amino-2-carboxyethyl)-L-glutamate synthase: sbnA_1 (Pan161_03520), sbnA_2 (Pan161_41940).
  Chorismate <=> Anthranilate. Chorismate + Ammonia <=> Anthranilate + Pyruvate + H2O (R00985, EC 4.1.3.27). Catalysed by anthranilate synthase component I: trpE (Pan161_47710).
  Chorismate <=> Anthranilate. Chorismate + L-Glutamine <=> Anthranilate + Pyruvate + L-Glutamate (R00986, EC 4.1.3.27). Catalysed by anthranilate synthase component I: trpE.
  1-(2-Carboxyphenylamino)-1-deoxy-D-ribulose 5-phosphate <=> Indoleglycerol phosphate. 1-(2-Carboxyphenylamino)-1-deoxy-D-ribulose 5-phosphate <=> Indoleglycerol phosphate + CO2 + H2O (R03508, EC 4.1.1.48). Catalysed by indole-3-glycerol phosphate synthase: trpC (Pan161_61450).
  Indoleglycerol phosphate <=> L-Tryptophan. L-Serine + Indoleglycerol phosphate <=> L-Tryptophan + D-Glyceraldehyde 3-phosphate + H2O (R02722, EC 4.2.1.20). Catalysed by tryptophan synthase alpha chain: trpA.
  L-Arogenate <=> L-Phenylalanine. L-Arogenate <=> L-Phenylalanine + H2O + CO2 (R00691, EC 4.2.1.51). Catalysed by chorismate mutase / prephenate dehydratase: pheA.
  trans,trans-Farnesyl diphosphate <=> di-trans,poly-cis-Undecaprenyl diphosphate. trans,trans-Farnesyl diphosphate + 8 Isopentenyl diphosphate <=> di-trans,poly-cis-Undecaprenyl diphosphate + 8 Diphosphate (R06447, EC 2.5.1.31). Catalysed by undecaprenyl diphosphate synthase: Pan161_47440.
  trans,trans-Farnesyl diphosphate <=> all-trans-Octaprenyl diphosphate. trans,trans-Farnesyl diphosphate + 5 Isopentenyl diphosphate <=> all-trans-Octaprenyl diphosphate + 5 Diphosphate (R09248, EC 2.5.1.90). Catalysed by octaprenyl-diphosphate synthase: ispB (Pan161_26820).
  Acyl-carrier protein + Malonyl-CoA <=> Malonyl-[acyl-carrier protein]. Malonyl-CoA + Acyl-carrier protein <=> CoA + Malonyl-[acyl-carrier protein] (R01626, EC 2.3.1.39). Catalysed by [acyl-carrier-protein] S-malonyltransferase: fabD (Pan161_22800).
  Acetyl-CoA <=> Malonyl-CoA. ATP + Acetyl-CoA + HCO3- <=> ADP + Orthophosphate + Malonyl-CoA (R00742, EC 6.4.1.2). Catalysed by acetyl-CoA carboxylase, biotin carboxylase subunit: accC (Pan161_03420); acetyl-CoA carboxylase carboxyl transferase subunit beta: accD (Pan161_09570); acetyl-CoA carboxylase biotin carboxyl carrier protein: accB (Pan161_03410).
